Generic genome-scale metabolic model of Homo sapiens (QuantitativeBiology/ai-hackathon-humangem): Glutathione metabolism
Organism: Homo sapiens
17 reactions and 32 genes.

1. S-(hydroxymethyl)glutathione dehydrogenase, EC 1.1.1.284
   formylglutathione + H+ + NADH ⇌ hydroxymethylglutathione + NAD+  (cytosol)
   Genes: ADH5
   Evidence: PMID 18288723

2. S-Formylglutathione hydrolase, EC 3.1.2.12
   formylglutathione + H2O → formate + GSH + H+  (cytosol)
   Genes: ESD
   Evidence: PMID 18288723

3. glutathione:hydrogen-peroxide oxidoreductase, EC 1.11.1.9, 1.11.1.24, 1.11.1.25, 1.11.1.26, 1.11.1.27, 1.11.1.28, 1.11.1.29
   2 GSH + H2O2 → GSSG + 2 H2O  (cytosol)
   Genes: GPX7 or PRDX1 or PRDX6 or PRDX5 or GPX8 or PRDX3 or GPX4 or PRDX2 or GPX2 or GPX6 or GPX3 or GPX5 or GPX1
   Evidence: PMID 12427732, 2229017, 25178, 28781, 4209402, 6882790, 7437054

4. glutathione:NAD+ oxidoreductase, EC 1.8.1.7
   GSSG + H+ + NADH → 2 GSH + NAD+  (cytosol)
   Genes: GSR
   Evidence: PMID 10781871, 12821209, 237878, 31912, 4380255, 8981046, 9621574

5. glutathione gamma-glutamylaminopeptidase, EC 2.3.2.2, 3.4.11.4
   GSH + H2O → cys-gly + glutamate  (cytosol)
   Genes: GGT5 or GGT1 or GGTLC2 or GGT7 or GGT6 or GGTLC3
   Evidence: PMID 1968061, 3511062

6. L-cysteinylglycine dipeptidase, EC 3.4.11.1, 3.4.11.2
   cys-gly + H2O → cysteine + glycine  (cytosol)
   Genes: LAP3 or NPEPPS or ANPEP
   Evidence: PMID 16189153, 9751082

7. L-glutamate:L-cysteine gamma-ligase (ADP-forming), EC 6.3.2.2
   ATP + cysteine + glutamate → ADP + gamma-glutamyl-cysteine + H+ + Pi  (cytosol)
   Genes: GCLC and GCLM
   Evidence: PMID 10218110, 10978506

8. gamma-L-glutamyl-L-cysteine:glycine ligase (ADP-forming), EC 6.3.2.3
   ATP + gamma-glutamyl-cysteine + glycine → ADP + GSH + H+ + Pi  (cytosol)
   Genes: GSS
   Evidence: PMID 10978506, 11080313, 2888673

9. gamma-glutamyltransferase (alanine), EC 2.3.2.2
   alanine [cytosol] + GSH [cytosol] → (5-L-glutamyl)-L-amino acid [extracellular] + cys-gly [extracellular]
   Genes: GGT5 or GGT1 or GGTLC2 or GGT7 or GGTLC1 or GGT6

10. gamma-glutamylcyclotransferase ((5-L-glutamyl)-L-amino acid), EC 4.3.2.9
   (5-L-glutamyl)-L-amino acid [extracellular] → 5-oxoproline [cytosol] + alanine [cytosol]
   Genes: GGCT or GGACT

11. 5-oxo-L-proline amidohydrolase (ATP-hydrolysing), EC 3.5.2.9
   5-oxoproline + ATP + 2 H2O → ADP + glutamate + H+ + Pi  (cytosol)
   Genes: OPLAH
   Evidence: PMID 10078874, 9516961

12. L-cysteinylglycine dipeptidase, EC 3.4.11.1, 3.4.11.2
   cys-gly + H2O → cysteine + glycine  (extracellular)
   Genes: LAP3 or NPEPPS or ANPEP
   Evidence: PMID 16189153, 9751082

13. gamma-glutamylcyclotransferase (gamma-glutamyl-cysteine), EC 4.3.2.9
   gamma-glutamyl-cysteine → 5-oxoproline + cysteine  (cytosol)
   Genes: GGCT or GGACT
   Evidence: PMID 6137189

14. glutathione:hydrogen-peroxide oxidoreductase, EC 1.11.1.9, 1.11.1.24, 1.11.1.25, 1.11.1.26, 1.11.1.27, 1.11.1.28, 1.11.1.29
   2 GSH + H2O2 → GSSG + 2 H2O  (extracellular)
   Genes: GPX7 or PRDX1 or PRDX6 or PRDX5 or GPX8 or GPX4 or PRDX2 or GPX2 or GPX6 or GPX3 or GPX5 or GPX1
   Evidence: PMID 12427732, 2229017, 25178, 28781, 4209402, 6882790, 7437054

15. glutathione gamma-glutamylaminopeptidase, EC 2.3.2.2, 3.4.11.4
   GSH + H2O → cys-gly + glutamate  (extracellular)
   Genes: GGT5 or GGT1 or GGTLC2 or GGT7 or GGT6 or GGTLC3
   Evidence: PMID 1968061, 3511062

16. glutathione:NAD+ oxidoreductase, EC 1.8.1.7
   GSSG + H+ + NADH → 2 GSH + NAD+  (mitochondria)
   Genes: GSR
   Evidence: PMID 10781871, 12821209, 237878, 31912, 4380255, 8981046, 9621574

17. glutathione:hydrogen-peroxide oxidoreductase, EC 1.11.1.9, 1.11.1.24, 1.11.1.25, 1.11.1.26, 1.11.1.27, 1.11.1.28, 1.11.1.29
   2 GSH + H2O2 → GSSG + 2 H2O  (mitochondria)
   Genes: GPX7 or PRDX1 or PRDX6 or PRDX5 or GPX8 or PRDX3 or GPX4 or PRDX2 or GPX2 or GPX6 or GPX3 or GPX5 or GPX1
   Evidence: PMID 12427732, 2229017, 25178, 28781, 4209402, 6882790, 7437054

Genes: GSR, OPLAH, ADH5, ESD, GPX7, PRDX1, PRDX6, PRDX5, GPX8, PRDX3, GPX4, PRDX2, GPX2, GPX6, GPX3, GPX5, GPX1, GGT5, GGT1, GGTLC2, GGT7, GGT6, GGTLC3, GCLC, GCLM, GSS, LAP3, NPEPPS, ANPEP, GGCT, GGACT, GGTLC1